Fructose and mannose metabolism in Saccharomyces cerevisiae S288C
Subsystem of Model Exported from COBRA Toolbox (hongzhonglu/yeast_GEM_multi_omics_analysis), a genome-scale metabolic model of Saccharomyces cerevisiae S288C. It holds 4 reactions and 3 genes.

1. mannose-1-phosphate guanylyltransferase (r_0722)
   D-mannose 1-phosphate + GTP + H+ -> diphosphate + GDP-alpha-D-mannose  (cytoplasm)
   Genes: PSA1

2. phosphomannomutase (r_0902)
   D-mannose 1-phosphate <-> D-mannose 6-phosphate  (cytoplasm)
   Genes: SEC53

3. mannose-6-phosphate isomerase (r_0723)
   D-mannose 6-phosphate <-> D-fructose 6-phosphate  (cytoplasm)
   Genes: PMI40
   Note: alternative MetaNetX ID MNXR124423 (PR #220)

4. fructose-1-phosphate kinase (r_1797)
   ATP + D-fructose 1-phosphate -> ADP + D-fructose 1,6-bisphosphate + H+  (cytoplasm)